1134687.230 (emmamglass/ProbioticsAndWomensHealth): Pentose and glucuronate interconversions
Organism: Klebsiella michiganensis
31 reactions and 58 genes.
The model file names no subsystems; reactions are grouped by the subsystem or pathway that their identifiers have in BiGG, VMH, KEGG or MetaCyc, so a group may be only a fragment of its pathway.
The model names genes by KEGG entries, such as sld:T261_0279. These are probably homologs, not this organism's own genes.

- 2,5-Dioxopentanoate + NADP + H2O <-> NADPH + 2-Oxoglutarate + 2 H+ in the cytosol. 2,5-dioxopentanoate:NADP+ 5-oxidoreductase (EC 1.2.1.26, 1.2.1.3), encoded by sld:T261_0279.
- D-Mannonate + NAD <-> D-Fructuronate + NADH + H+ in the cytosol. D-Mannonate:NAD+ 5-oxidoreductase (EC 1.1.1.57), encoded by kox:KOX_11850 or kox:KOX_21505 or kox:KOX_25840.
- beta-D-Glucuronic acid <-> D-Fructuronate in the cytosol. D-glucuronate aldose-ketose-isomerase (EC 5.3.1.12), encoded by kok:KONIH1_25900.
- 3-Dehydro-L-gulonate + ATP <-> 3-keto-L-gulonate-6-phosphate + ADP + H+ in the cytosol. ATP:3-dehydro-L-gulonate 6-phosphotransferase (EC 2.7.1.53), encoded by koc:AB185_20930 or kox:KOX_14470 or koc:AB185_08175.
- 3-keto-L-gulonate-6-phosphate + H+ -> CO2 + L-Xylulose 5-phosphate in the cytosol. 3-dehydro-L-gulonate-6-phosphate carboxy-lyase (EC 4.1.1.85), encoded by kok:KONIH1_28230 or kox:KOX_08940.
- L-Lyxulose + ATP <-> L-Xylulose 5-phosphate + ADP + H+ in the cytosol. ATP:L-xylulose 5-phosphotransferase (EC 2.7.1.53), encoded by koc:AB185_20930 or kox:KOX_14470 or koc:AB185_08175.
- L-ribulose-5-phosphate <-> L-Xylulose 5-phosphate in the cytosol. Ribulose Phosphate 3 Epimerase (EC 5.-.-.-, 5.1.3.1, 5.1.3.22), encoded by kox:KOX_08945 or koc:AB185_27675 or kok:KONIH1_28235.
- galacturonate <-> D-Tagaturonate in the cytosol. D-Galacturonate aldose-ketose-isomerase (EC 5.3.1.12), encoded by kok:KONIH1_25900.
- NAD + D-Altronate <-> NADH + H+ + D-Tagaturonate in the cytosol. D-Altronate:NAD+ 3-oxidoreductase (EC 1.1.1.58), encoded by kom:HR38_19535 or koc:AB185_32335 or sbu:SpiBuddy_3010.
- 4-(4-Deoxy-alpha-D-gluc-4-enuronosyl)-D-galacturonate -> 2 5-Dehydro-4-deoxy-D-glucuronate in the cytosol. 4-(4-Deoxy-Alpha-D-Galact-4-Enuronosyl)-D-Galacturonate Lyase (EC 4.2.2.6), encoded by kox:KOX_01755 or koc:AB185_12160.
- UTP + Glucose-1-phosphate <-> PPi + UDP-glucose in the cytosol. GALU (EC 2.7.7.9), encoded by kox:KOX_23040 or koe:A225_3897.
- D-Mannonate -> H2O + 2-keto-3-deoxygluconate in the cytosol. D-mannonate hydro-lyase (EC 4.2.1.8), encoded by kox:KOX_21520 or csz:CSSP291_08550 or kox:KOX_11855 or sgl:SG1838.
- NAD + 2-keto-3-deoxygluconate <-> 2,5-Diketo-3-deoxy-D-gluconate + NADH + H+ in the cytosol. 2-Dehydro-3-deoxy-D-gluconate:NAD+ 5-oxidoreductase (EC 1.1.1.125, 1.1.1.127), encoded by bxi:BK049_07220 or hmu:Hmuk_1466 or kox:KOX_18245 or kox:KOX_01785 or cwo:Cwoe_2339.
- D-Altronate -> H2O + 2-keto-3-deoxygluconate in the cytosol. D-Altronate Hydro-Lyase (2-Dehydro-3-Deoxy-D-Gluconate-Forming) (EC 4.2.1.7), encoded by kox:KOX_03375 or koe:A225_5430.
- NAD + 3-Dehydro-L-gulonate <-> 2,3-Dioxo-L-gulonate + NADH + H+ in the cytosol. 3-Dehydro-L-gulonate:NAD+ 2-oxidoreductase (EC 1.1.1.130), encoded by koe:A225_5605.
- NADP + 3-Dehydro-L-gulonate <-> NADPH + H+ + 2,3-Dioxo-L-gulonate in the cytosol. 3-Dehydro-L-gulonate:NADP+ 2-oxidoreductase (EC 1.1.1.130), encoded by koe:A225_5605.
- ATP + L-Lyxulose <-> L-Xylulose 1-phosphate + ADP + H+ in the cytosol. Atp:L-Xylulose 1-Phosphotransferase (EC 2.7.1.5), encoded by koc:AB185_06595.
- L-Xylulose 1-phosphate <-> Glycerone-phosphate + Glycolaldehyde in the cytosol. L-Xylulose 1-Phosphate Glycolaldehyde-Lyase (Glycerone-Phosphate-Forming) (EC 4.1.2.19), encoded by kox:KOX_07200.
- 2-Dehydro-3-deoxy-D-xylonate <-> Pyruvate + Glycolaldehyde in the cytosol. 2-Dehydro-3-Deoxy-D-Pentonate Glycolaldehyde-Lyase (Pyruvate-Forming) (EC 4.1.2.28), encoded by koe:A225_5428.
- beta-D-Xylose + NADP <-> D-Xylonolactone + NADPH + H+ in the cytosol. D-xylose:NADP+ 1-oxidoreductase (EC 1.1.1.179), encoded by atm:ANT_01810 or plen:EIM92_05870.
- NAD + beta-D-Xylose <-> NADH + H+ + D-Xylonolactone in the cytosol. D-xylose:NAD+ 1-oxidoreductase (EC 1.1.1.121), encoded by atm:ANT_01810 or plen:EIM92_05870.
- Xylitol + NAD <-> NADH + H+ + D-Lyxulose in the cytosol. 2,3-cis-polyol(DPN) dehydrogenase (C3-5) (EC 1.1.1.9), encoded by ypa:YPA_1997 or lpil:LIP_2200 or ruk:A4V00_07335.
- D-Lyxulose + ATP <-> ADP + H+ + D-Xylulose5-phosphate in the cytosol. Xylulokinase (EC 2.7.1.17), encoded by kpe:KPK_3940 or lpil:LIP_2119 or koc:AB185_16510 or kox:KOX_05620 or koc:AB185_11935 or epe:CI789_05905.
- L-ribulose-5-phosphate <-> D-Xylulose5-phosphate in the cytosol. L-ribulose-5-phosphate 4-epimerase (EC 5.1.3.4), encoded by koe:A225_5612 or kox:KOX_14480 or kox:KOX_08950 or kox:KOX_10755.
- D-Lyxulose <-> alpha-D-Lyxose in the cytosol. D-Lyxose aldose-ketose-isomerase (EC 5.3.1.15), encoded by koc:AB185_07765.
- D-Lyxitol + NAD <-> NADH + H+ + D-Lyxulose in the cytosol. D-arabinitol:NAD 4-oxidoreductase (EC 1.1.1.11), encoded by psts:E05_23030 or kom:HR38_23535.
- alpha-D-Xylose <-> D-Lyxulose in the cytosol. D-xylose aldose-ketose-isomerase (EC 5.3.1.5), encoded by kox:KOX_05625.
- alpha-L-Arabinose <-> L-Ribulose in the cytosol. L-Arabinose aldose-ketose-isomerase (EC 5.3.1.4), encoded by kox:KOX_10760.
- ATP + L-Ribulose <-> L-ribulose-5-phosphate + ADP + H+ in the cytosol. ATP:L-ribulose 5-phosphotransferase (EC 2.7.1.16), encoded by koc:AB185_31680.
- Ribitol + NAD <-> NADH + H+ + alpha-D-Ribulose in the cytosol. Ribitol:NAD+ 2-oxidoreductase (EC 1.1.1.56), encoded by koe:A225_3985.
- alpha-D-Ribulose + ATP <-> ADP + H+ + D-Ribulose5-phosphate in the cytosol. ATP:D-ribulose 5-phosphotransferase (EC 2.7.1.16), encoded by koc:AB185_16485 or koc:AB185_31680.